One subsystem of AGORA2 Escherichia coli ThroopD, a genome-scale metabolic model of Escherichia coli ThroopD, version 2.01: 579 reactions and 105 genes.

- ATP + H2O -> ADP + H+ + phosphate in the cytosol. Demand for ATP, Cytosolic, no gene assigned.
- -> DNA replication in the cytosol. DNA replication, encoded by ECTHROOPD_RS24305 and ECTHROOPD_RS19525 and ECTHROOPD_RS13555 and ECTHROOPD_RS19780 and unknown genes and ECTHROOPD_RS01505 and ECTHROOPD_RS22830 and unknown gene and (ECTHROOPD_RS15825 or ECTHROOPD_RS26900 or ECTHROOPD_RS25120) and unknown gene and ECTHROOPD_RS03545 and unknown gene and ECTHROOPD_RS14410 and ECTHROOPD_RS19590 and ECTHROOPD_RS07795 and ECTHROOPD_RS22835 and ECTHROOPD_RS02795 and ECTHROOPD_RS06680 and ECTHROOPD_RS23415 and ECTHROOPD_RS22820.
- -> Protein biosynthesis in the cytosol. Protein biosynthesis, encoded by ECTHROOPD_RS20900 and ECTHROOPD_RS27410 and ECTHROOPD_RS19775 and ECTHROOPD_RS20300 and ECTHROOPD_RS16700 and ECTHROOPD_RS16685 and ECTHROOPD_RS27335 and (ECTHROOPD_RS27430 or ECTHROOPD_RS01940) and ECTHROOPD_RS27420 and ECTHROOPD_RS27390 and ECTHROOPD_RS27400 and ECTHROOPD_RS05585 and ECTHROOPD_RS27455 and ECTHROOPD_RS22475 and ECTHROOPD_RS22840 and ECTHROOPD_RS27365 and ECTHROOPD_RS27330 and ECTHROOPD_RS09795 and ECTHROOPD_RS14345 and ECTHROOPD_RS27340 and ECTHROOPD_RS10455 and ECTHROOPD_RS24620 and ECTHROOPD_RS27440 and ECTHROOPD_RS20595 and ECTHROOPD_RS26035 and ECTHROOPD_RS22055 and ECTHROOPD_RS27345 and ECTHROOPD_RS26290 and ECTHROOPD_RS03555 and unknown gene and ECTHROOPD_RS20405 and ECTHROOPD_RS27385 and ECTHROOPD_RS00685 and ECTHROOPD_RS27320 and ECTHROOPD_RS01430 and ECTHROOPD_RS14920 and ECTHROOPD_RS27350 and ECTHROOPD_RS27325 and ECTHROOPD_RS27415 and ECTHROOPD_RS22050 and ECTHROOPD_RS00700 and ECTHROOPD_RS24625 and (ECTHROOPD_RS27490 or ECTHROOPD_RS29140) and ECTHROOPD_RS26030 and ECTHROOPD_RS27360 and ECTHROOPD_RS27405 and ECTHROOPD_RS20600 and ECTHROOPD_RS27375 and unknown gene and ECTHROOPD_RS22470 and ECTHROOPD_RS05775 and ECTHROOPD_RS10440 and unknown gene and ECTHROOPD_RS12850 and ECTHROOPD_RS24630 and ECTHROOPD_RS27380 and ECTHROOPD_RS27435 and ECTHROOPD_RS10445 and ECTHROOPD_RS20905 and ECTHROOPD_RS26020 and ECTHROOPD_RS27395 and ECTHROOPD_RS01525 and ECTHROOPD_RS06630 and ECTHROOPD_RS11280 and (ECTHROOPD_RS24310 or ECTHROOPD_RS01945) and (ECTHROOPD_RS18405 or ECTHROOPD_RS25505) and ECTHROOPD_RS27355 and ECTHROOPD_RS27370 and ECTHROOPD_RS11230 and ECTHROOPD_RS21120 and ECTHROOPD_RS20400 and ECTHROOPD_RS27445 and ECTHROOPD_RS17190 and ECTHROOPD_RS10460 and ECTHROOPD_RS10470 and unknown gene and ECTHROOPD_RS03040.
- -> RNA transcription in the cytosol. RNA transcription, encoded by ECTHROOPD_RS15200 and unknown gene and ECTHROOPD_RS24635 and ECTHROOPD_RS19730 and ECTHROOPD_RS27450 and ECTHROOPD_RS24640 and ECTHROOPD_RS19785 and unknown gene and ECTHROOPD_RS22845 and ECTHROOPD_RS16690 and ECTHROOPD_RS14030 and unknown gene and ECTHROOPD_RS20320.
Boundary reactions, cytosol, leaves the system: 4-Hydroxy-benzyl alcohol; 5-deoxyribose; 5-Methylthio-D-ribose; S-Adenosyl-4-methylthio-2-oxobutanoate; glycolaldehyde; Hydroquinone; Sodium; Biotin; 5-Deoxyadenosine; glycine betaine; KDO(2)-lipid IV(A) with laurate; [ThiS protein].
Boundary reactions, cytosol, both ways: 4,5-dihydroxy-2,3-pentanedione; Produced biomass; Peptidoglycan polymer (n-1 subunits); 5,6-Dimethylbenzimidazole; Sulfur; Thiocarboxy-[ThiS protein].
Boundary reactions, extracellular space, both ways: 1,5-Diaminopentane; 1-hydroxy S-ibuprofen; 1-hydroxy S-ibuprofen-glucuronide; 1-OH-midazolam-glucuronide; 1-OH-midazolam; 2-Dehydro-3-deoxy-D-gluconate; 2-Demethylmenaquinone 8; 2-hydroxy-atorvastatin-acid / ortho-hydroxy-atorvastatin acid; 2-hydroxy-atorvastatin-acyl-glucuronide; 2-hydroxy-atorvastatin-lactone / ortho-hydroxy-atorvastatin lactone; 2-hydroxy-atorvastatin-lactone-glucuronide; 2-hydroxy-S-ibuprofen; 2-hydroxy S-ibuprofen-glucuronide; 2-Oxobutanoate; 2-Hydroxycarbamazepine; 2-Hydroxy Carbamazepine Glucuronide; 2-Hydroxymetronidazole; 2-Hydroxymetronidazole Glucuronide; (3,4-dihydroxyphenyl)acetate; L-dopa; 3-hydroxy S-ibuprofen; 3-hydroxy S-ibuprofen-glucuronide; 3-Hydroxyphenylacetate; 3-methoxy-acetaminophen; 3-Hydroxycarbamazepine; 3-Hydroxy Carbamazepine Glucuronide; 3-Hydroxydesloratadine; 3-Hydroxydesloratadine Glucuronide; 3-Hydroxy N-Desethylamiodarone (3-Hydroxy_MDEA) (M8); 3-Hydroxy N-Desethylamiodarone Glucuronide (3-Hydroxy_MDEA_Glc) (M15); 3-Hydroxymorphinan; 3-Hydroxymorphinan O-Glucuronide; 4-Aminobutanoate; 4-Aminobenzoate; 4-Dehydroxytempol; 4-Dehydroxytempol 1-O-Glucuronide; 4-OH-midazolam-glucuronide; 4-Hydroxydiclofenac; 4-Hydroxydiclofenac Glucuronide; 4-Hydroxybenzyl Ketoprofen; 4-Hydroxybenzyl Ketoprofen Glucuronide; 4-Hydroxy Levamisole (M1); 4-Hydroxy Levamisole Glucuronide; 4-Hydroxymethamphetamine; 4-Hydroxymethamphetamine Glucuronide; 4-Hydroxypropanolol; 4-Hydroxypropranolol Glucuronide; 4-Hydroxytriazolam; 4-Hydroxy Triazolam Glucuronide; 4-Hydroxyvoriconazole; 4-Hydroxyvoriconazole Glucuronide; 4-OH-midazolam; 5-Aminosalicylic Acid (Mesalamine); 5-Fluorouracil; 5-Methyltetrahydrofolate; 5-Hydroxy-Sulfapyridine; 5-Hydroxy-Sulfapyridine-O-Glucuronide; 5-hydroxy-fluvastatin; 5-hydroxy-fluvastatin-glucuronide; 6-beta-OH-gliclazide; 6-beta-OH-gliclazide-glucuronide; 6-hydroxy-fluvastatin; 6-hydroxy-fluvastatin-glucuronide; 7-Aminoclonazepam; 7-beta-OH-gliclazide; 7-beta-OH-gliclazide-glucuronide; 7-Dehydrochenodeoxycholate; 3alpha,12alpha-Dihydroxy-7-oxo-5beta-cholanate; 7-hydroxy-Efavirenz; 7-hydroxy-Efavirenz Glucuronide; 8,14-Dihydroxyefavirenz; 8,14-Dihydroxyefavirenz Glucuronide; 8-hydroxy-Efavirenz; 8-hydroxy-Efavirenz Glucuronide; chenodeoxycholate; L-cysteate(1-); N-Hydroxylated Phenacetin; N-Hydroxylated Phenacetin Glucuronide; R-6-Hydroxywarfarin; R-6-Hydroxywarfarin Glucuronate; R-7-Hydroxywarfarin; R-7-Hydroxy Warfarin Glucuronate; R-8-Hydroxywarfarin; R-8-Hydroxywarfarin Glucuronate; S-4-Hydroxywarfarin; S-4-Hydroxywarfarin Glucuronate; S-6-Hydroxywarfarin; S-6-Hydroxywarfarin Glucuronate; Acetate; N-Acetyl-5-Aminosalicylic Acid; Acetyl 4-Aminobenzoylglycine; Acetyl 4-Aminobenzoylglycine Glucuronide; Acetoacetate; Acetaldehyde; N-acetyl-D-glucosamine; N-Acetylisoniazid; acetaminophen/ paracetamol; Acetaminophen Glucuronide; Acetaminophen glucuronide; Adenosine; Adenosylcobalamin; 2-Oxoglutarate; D-alanine; L-alanine; L-alanyl-L-aspartate; L-alanyl-L-glutamine; L-alanyl-L-glutamate; L-alanylglycine; L-alanyl-L-histidine; L-alanyl-L-leucine; L-alanyl-L-threonine; Allantoin; 4-Hydroxyalprazolam; 4-Hydroxyalprazolam Glucuronide; Alpha-Hydroxyalprazolam; Alpha-Hydroxyalprazolam Glucuronide; Desmethylalfentanil (AM14); Desmethylalfentanil Glucuronide (AM14 Glucuronide); AM1c (cyclosporine); AM1c-glucuronide (cyclosporine); N-(4-Hydroxyphenyl)Propanamide (AM5); N-(4-Hydroxyphenyl)Propanamide Glucuronide (AM5 Glucuronide); Desmethylnoralfentanil (AM6); Desmethylnoralfentanil Glucuronide (AM6 Glucuronide); Amiodarone; Carboxylamiodarone (M12); Carboxylamiodarone Glucuronide (M19); Amiodarone Glucuronide (M16); 4-Aminobenzoylglycine; 4-Aminobenzoylglycine Glucuronide; Oxidation Product Of M3 M6; Amantadine M6 Glucuronide; 7-Amino Nitrozepam; L-arabinose; Arbutin; L-arginine; L-asparagine; arsenite; arsenate; L-aspartate; atorvastatin-acid; atorvastatin-acyl-glucuronide / G2; atorvastatin-ether-glucuronide -G1; atorvastatin-lactone; atorvastatin-lactone-ether-glucuronide / G3; (Bis-(P-Hydroxyphenyl)-Pyridyl-2-Methane; Bis-(P-Hydroxy-Phenyl)-Pyridyl-2-Methane Glucuronide; BILR 355; BILR M10; BILR M12.
Boundary reactions, extracellular space, both ways: BILR M14; BILR M15; BILR M16; BILR M7; Bosentan; Bosentan Glucuronide; Biotin; Butyrate; butanesulfonate; benzoate; Benzoic Acid Glucuronide; Benzamide; calcium(2+); S-carboxy ibuprofen; S-carboxy ibuprofen glucuronide; Cob(I)alamin; Cob(II)alamin; Carbamazepine; Carbamazepine Glucuronide; Cadmium; CD6168; CD6168 Glucuronide; cellobiose; L-cysteinylglycine; Chloramphenicol; Chloramphenicol 3-Glucuronide; Choline; Cholate; Citrate; Chloride; Celecoxib; Carboxycelecoxib; Carboxycelecoxib Glucuronide; Celecoxib Glucuronide; Clopidogrel Carboxylic Acid; Clopidogrel Acyl-Beta-D-Glucuronide; Carbon dioxide; Co2+; L-Carnitine; cerivastatin-M1; cerivastatin-M23; cytosine; crotonobetaine; Cu2+; cerivastatin-M1-glucuronide; cerivastatin-M23-glucuronide; Cyanate; Cytidine; Clonazepam; Deaminated Amiodarone (M5); Deaminated Amiodarone Glucuronide (M14); 2-deoxyadenosine; Diclofenac; Diclofenac Acyl Glucuronide; Deoxycytidine; Di-N-Desethylamiodarone (DDEA); Di-N-Desethylamiodarone Glucuronide Conjugate (DDEA_Glc); Desmethylastemizole; Desmethylastemozole Glucuronide; Gemcitabine; 2,2-Difluorodeoxyuridine; Deoxyguanosine; 5,6-Dihydro-5-fluorouracil; 2,3-dihydroxicinnamic acid; 3-(2,3-Dihydroxyphenyl)propanoate; Digoxin; Digoxin 16-Glucuronide; Deoxyinosine; Deleobuvir; Deleobuvir Glucuronide; Dimethylamine; Dimethyl sulfide; Dimethyl sulfoxide; 5-O-Desmethyl Donepezil; 6-O-Desmethyldonepezil; Donepezil Metabolite M11; Donepezil Metabolite M12; Donepezil Metabolite M13; Donepezil Metabolite M14; Donepezil Metabolite M9; Etravarine Dihydroxylated (M4, M5, M6); Etravarine Dihydroxylated Glucuronide; Dihydroxyvoriconazole; Dihydroxyvoriconazole Glucuronide; Dopamine; 2-deoxy-D-ribose; Deoxyuridine; Dextrorphan; Dextrorphan O-Glucuronide; Efavirenz; Efavirenz Glucuronide; Eltrombopag; Eltrombopag Glucuronide (M2); Eltrombopag M3 (Glucuronide Conjugate); Eltrombopag M4 (Glucuronide Conjugate); Estradiol c; 17beta-estradiol 3-glucosiduronic acid; Estriol c; 16-Glucuronide-estriol; Estrone cytosol; estrone 3-glucosiduronic acid; Ethanolamine; ethanesulfonate; Ethanol; Ezetimibe; Ezetimibe Glucuronide; formaldehyde; 5-Fluorocytosine; Fe2+; Fe3+; Ferrichrome; Folate; Formate; D-Fructose; D-Fructuronate; L-Fucose 1-phosphate; Fumarate; fluvastatin; fluvstatin-glucuronide; des-isopropyl-dihydro-fluvastatin-tetranor; des-isopropyl-dihydro-fluvastatin-tetranor-glucuronide; D-Glucose 6-phosphate; D-Galactose; D-Galactarate; D-Galactonate; galactitol; D-Galacturonate; D-Glucosamine; gamma-butyrobetaine; glucuronide-conjugate of 3-methoxy-acetaminophen; D-glucose; D-gluconate; D-glucarate(2-); D-glucuronate; L-glutamine; Galantamine; Galantamine Glucuronide; L-glutamate; Glycine; Glycyl-L-asparagine; Glycyl-L-aspartate; glycine betaine; Glycerol; Glycerol 3-phosphate; glycolate; Gly-Cys; Glycyl-L-glutamine; Glycyl-L-glutamate; Glycylleucine; Glycyl-L-methionine.
Boundary reactions, extracellular space, both ways: Glycylphenylalanine; Glycylproline; Glycyl-L-tyrosine; Gemfibrozil; Gemfibrozil 1-O-Beta-Glucuronide; Gemfibrozil M1 (4-Ring Hydroxylated Metabolite); Gemfibrozil M2 (Benzyl Alcohol Metabolite); Gemfibrozil M3 (Benzoic Acid Metabolite); M3 Glucuronide; M2 Glucuronide; M1 Glucuronide; Guanosine; glucuronide-thiomethyl-acetaminophen conjugate; proton; Hydrogen; Water; Hexadecanoate (n-C16:0); hexanesulfonate; Hg2+; L-histidine; Hesperetin; Hesperetin 3,7-Diglucuronide; Hesperetin 3-O-Glucuronide (Aglycone Of Hesperidin); Hesperetin 3-O-Sulfate; Hesperetin 3-O-Glucuronide 7-Sulfate; Hesperetin 7-O-Glucuronide (Aglycone Of Hesperidin); Hesperetin 7-O-Sulfate; Hesperetin 7-O-Glucuronide 3-Sulfate; Hypoxanthine; ibuprofen-S; ibuprofen acyl glucuronide; L-Idonate; L-isoleucine; Indomethacin; Indomethacin Glucuronide; indole-3-acetate; Indole; Inosine; Indinavir; Indanyl Glucuronide M1; Isethionic acid; Isoniazid; Isosorbide 5-Mononitrate; Isosorbide 5-Mononitrate 2-Beta-D-Glucuronide; potassium; Ketoprofen (2-(3-Benzoylphenyl)Propionic Acid); Ketoprofen Glucuronide; D-lactate; L-lactate; Lactulose; Lactose; L-leucine; Losartan-E3174/ losartan-M6; Losartan; Losartan-N1-glucuronide; Losartan-M4 (glucuronide derivative); Losartan-N2-glucuronide / Losartan-M7; L-lysine; L-malate; Maltose; Maltohexaose; maltotriose; D-Mannose; D-Mannose 6-phosphate; mannotriose (beta-1,4); Midazolam; Midazolam Glucuronide; Midazolam-Glucuronide; Melibiose; methanol; D-Methionine; L-methionine; L-methionyl-L-alanine; L-methionine-R-sulfoxide; L-Methionine Sulfoxide; magnesium; Misonidazole; Misonidazole Glucuronide; Mn2+; D-Mannitol; 3-(n-Morpholino)Propanesulfonic Acid; Menaquinone 7; Menaquinone 8; Morphine; Morphine 3-Glucuronide; Morphine 6-Glucuronide; methanesulfonate; Metronidazole; Metronidazole Beta-D-Glucuronide; Sodium; Nicotinate; Nicotinamide; Nitrosochloramphenicol; Ammonium; NMN; Nitrite; Nitrate; Nisoldipine (M5); Nisoldipine (M5) Glucuronide; Norverapamil; Norverapamil Glucuronide; Nitrazepam, Benzalin, Neozepam; O2; octadecanoate (n-C18:0); O-Desmethylepigalantamine; O-Desmethylepigalantamine Glucuronide; O-Desmethylgalantamine; O-Desmethylgalantamine Glucuronide; Etravarine Monohydroxylated (M1, M2, M3); Etravarine Monohydroxylated Glucuronide (M7); P-Hydroxyphenobarbital; Phenobarbital O-Glucuronide; Ornithine; phenylacetate; Lead; p-Cresol; L-phenylalanine; Protoheme; p-hydroxyphenylpropionic acid; 3-(3-Hydroxyphenyl)Propionate Glucuronide; Phenacetin Glucuronide; hydrogenphosphate; Pimelate; (R)-Pantothenate; Propionate; Diphosphate; Phenylpropanoate; L-proline; Probenecid; Probenecid Acyl Beta-D-Glucuronide; Prontosil; Prontosil Glucuronide; Propranolol; Propranolol Glucuronide; Paroxetine Mi; Paroxetine Mii; Paroxetine Mii Glucuronide; Paroxetine Mi Glucuronide; Putrescine; pitavastatin; pitavastatin-glucuronide; pravastatin; pravastatin glucuronide; Pyridoxamine; Pyridoxal; Pyridoxine; Ubiquinone-8; R406; Lactam N-Glucuronide Of R406; R529.
Boundary reactions, extracellular space, both ways: Glucuronide R529; R788 (Fostamatinib); Regorafenib; regorafenib-N-ß-glucuronide; Repaglinide; Repaglinide Acyl-Beta-D-Glucuronide; D-ribose; Riboflavin; L-Rhamnose; SKF 104557 (N-Despropyl Ropinirole); SKF 104557 Carbamyl Glucuronide; SKF 96990; SKF 96990 Glucuronide; Hydroxy Ropinirole; SKF 89124 Glucuronide; rosuvastatin; rosuvastatin-glucuronide; Salicin; Sb-611855 (Intermediate Of M3); Sb_Y (Intermediate Of M4); D-glucitol; SCH 488128; SCH 57871; SCH 57871 Glucuronide; selenate; selenite; D-serine; L-serine; Nw 1689 (N-Dealkylated Safinamide); Nw 1689 Acyl Glucuronide; Sulfathiazole; Sulfathiazole Glucuronide; Siroheme; simvastatin-acyl-glucuronide; 2-Sulfamoylacetylphenol; 2-Sulfamoylacetylphenol Glucuronide; simvastatin dihydroxy acid form; SN-38; SN38 glucuronide; sulfate; Spermidine; Sulfinpyrazone; Sulfinpyrazone Glucuronide; Sulfinpyrazone Sulfone; Sulfinpyrazone Sulfone Glucuronide; Sitagliptin; Sitagliptin M3 (Ether Glucuronide Conjugate Of A Hydroxylated Derivative); Sitagliptin M4 (N-Carbomyl Glucuronide Conjugate); Succinate; Sucrose; sulfoacetate; D-Tagaturonate; N-(2-Methyl-3-Chlorophenyl)-Anthranilic Acid; Taurine; Troglitazone; Troglitazone Glucuronide; 5,6,7,8-Tetrahydrofolate; Thiamin; L-threonine; thiomethyl-sulphoxide-conjugate-acetaminophen; Thymidine; Tolfenamic Acid; Tolfenamic Acid 1A; Tolfenamic Acid 1B; Tolfenamic Acid 1X; Tolfenamic Acid 2; Tolfenamic Acid 2A; Tolfenamic Acid 3; Tolfenamic Acid 4; N-(2-Hydroxymethyl-3-Chlorophenyl)-Anthranilic Acid; N-(2-Hydroxymethyl-3-Chloro-4-Hydroxyphenyl)-Anthranilic Acid; N-(2-Formyl-3-Chlorophenyl) Anthranilic Acid; N-(2-Methyl-3- Chloro-4-Hydroxyphenyl)-Anthranilic Acid; Tolfenamic Acid M4A; N-(2-Methyl-3-Chloro-5-Hydroxyphenyl)-Anthranilic Acid; Tolfenamic Acid M5A; Tolfenamic Acid M5B; N-(2-Carboxy-3-Chlorophenyl)-Anthranilic Acid; N-(2-Methyl-3-Chloro-4-Metoxyphenyl)-Anthranilic Acid; Telmisartan; Telmisartan Glucuronide; trimethylamine; thiomethyl-conjugate-acetaminophen; Trimethylamine N-oxide; Tolcapone; Tolcapone N-Acetyl Amino Metabolite; Tolcapone N-Acetyl Amino Glucuronide; Tolcapone Amine Derivative; Tolcapone Amine Glucuronide; Tolcapone 3-Beta-D-Glucuronide; Tempol 1-O-Glucuronide And 4-O-Glucoside; Tempol 4-O-Glucoside; Tempol 4-O-Glucuronide; Tempol Hydroxylamine; Trehalose; L-tryptophan; thiomethyl-sulphoxide-acetaminophen-glucuronide; thiosulfate(2-); tetradecanoate (n-C14:0); L-tyrosine; uracil; Uridine; L-valine; Xanthine; xanthosine; aldehydo-D-xylose; Zinc.

Subsystem: Exchange/demand reaction